iECDH1ME8569_1439 (pascalaldo/bigg_models_data): Glycerophospholipid metabolism (part 2 of 2)
Organism: an organism or community that the file does not name
248 reactions and 26 genes.
The model file names no subsystems; reactions are grouped by the subsystem or pathway that their identifiers have in BiGG, VMH, KEGG or MetaCyc, so a group may be only a fragment of its pathway.

126. apolipoprotein N-acyltransferase (phosphatidylethanolamine, periplasm) (ALPATE160pp)
   applipoprotein + phosphatidylethanolamine (dihexadecanoyl, n-C16:0) => 2-Acyl-sn-glycero-3-phosphoethanolamine (n-C16:0) + lipoprotein  (periplasm)
   Genes: ECDH1ME8569_0626 and ECDH1ME8569_1621

127. aldose reductase (acetol) (ALR4x)
   Acetol + H+ + NADH => (R)-Propane-1,2-diol + NAD+  (cytosol)
   Genes: ECDH1ME8569_3814

128. Glycerophosphodiester phosphodiesterase (Glycerophosphocholine) (GPDDA1), EC 3.1.4.2, 3.1.4.46
   sn-Glycero-3-phosphocholine + H2O => Choline + Glycerol 3-phosphate + H+  (cytosol)
   Genes: ECDH1ME8569_3326

129. Glycerophosphodiester phosphodiesterase (Glycerophosphocholine) (GPDDA1pp), EC 3.1.4.2, 3.1.4.46
   sn-Glycero-3-phosphocholine + H2O => Choline + Glycerol 3-phosphate + H+  (periplasm)
   Genes: ECDH1ME8569_2174

130. Glycerophosphodiester phosphodiesterase (Glycerophosphoserine) (GPDDA3), EC 3.1.4.46
   Glycerophosphoserine + H2O => Glycerol 3-phosphate + H+ + L-Serine  (cytosol)
   Genes: ECDH1ME8569_3326

131. Glycerophosphodiester phosphodiesterase (Glycerophosphoserine) (GPDDA3pp), EC 3.1.4.46
   Glycerophosphoserine + H2O => Glycerol 3-phosphate + H+ + L-Serine  (periplasm)
   Genes: ECDH1ME8569_2174

132. Glycerophosphodiester phosphodiesterase (Glycerophosphoinositol) (GPDDA5), EC 3.1.4.44
   sn-Glycero-3-phospho-1-inositol + H2O => Glycerol 3-phosphate + H+ + myo-Inositol  (cytosol)
   Genes: ECDH1ME8569_3326

133. Glycerophosphodiester phosphodiesterase (Glycerophosphoinositol) (GPDDA5pp), EC 3.1.4.44
   sn-Glycero-3-phospho-1-inositol + H2O => Glycerol 3-phosphate + H+ + myo-Inositol  (periplasm)
   Genes: ECDH1ME8569_2174

134. Lysophospholipase L2 (2-acylglycerophosphotidate, n-C12:0) (LPLIPAL2A120), EC 3.1.1.5
   2-dodecanoyl-sn-glycerol 3-phosphate + H2O => Dodecanoate (n-C12:0) + Glycerol 3-phosphate + 2 H+  (cytosol)
   Genes: ECDH1ME8569_3704

135. Lysophospholipase L2 (2-acylglycerophosphotidate, n-C14:0) (LPLIPAL2A140), EC 3.1.1.5
   2-tetradecanoyl-sn-glycerol 3-phosphate + H2O => Glycerol 3-phosphate + 2 H+ + tetradecanoate (n-C14:0)  (cytosol)
   Genes: ECDH1ME8569_3704

136. Lysophospholipase L2 (2-acylglycerophosphotidate, n-C14:1) (LPLIPAL2A141), EC 3.1.1.5
   2-tetradec-7-enoyl-sn-glycerol 3-phosphate + H2O => Glycerol 3-phosphate + 2 H+ + tetradecenoate (n-C14:1)  (cytosol)
   Genes: ECDH1ME8569_3704

137. Lysophospholipase L2 (2-acylglycerophosphotidate, n-C16:0) (LPLIPAL2A160), EC 3.1.1.5
   2-hexadecanoyl-sn-glycerol 3-phosphate + H2O => Glycerol 3-phosphate + 2 H+ + Hexadecanoate (n-C16:0)  (cytosol)
   Genes: ECDH1ME8569_3704

138. Lysophospholipase L2 (2-acylglycerophosphotidate, n-C16:1) (LPLIPAL2A161)
   2-hexadec-9-enoyl-sn-glycerol 3-phosphate + H2O => Glycerol 3-phosphate + 2 H+ + Hexadecenoate (n-C16:1)  (cytosol)
   Genes: ECDH1ME8569_3704

139. Lysophospholipase L2 (2-acylglycerophosphotidate, n-C18:0) (LPLIPAL2A180), EC 3.1.1.5
   2-octadecanoyl-sn-glycerol 3-phosphate + H2O => Glycerol 3-phosphate + 2 H+ + octadecanoate (n-C18:0)  (cytosol)
   Genes: ECDH1ME8569_3704

140. Lysophospholipase L2 (2-acylglycerophosphotidate, n-C18:1) (LPLIPAL2A181)
   2-octadec-11-enoyl-sn-glycerol 3-phosphate + H2O => Glycerol 3-phosphate + 2 H+ + octadecenoate (n-C18:1)  (cytosol)
   Genes: ECDH1ME8569_3704

141. Lysophospholipase L2 (2-acylglycerophosphoethanolamine, n-C12:0) (LPLIPAL2E120)
   2-Acyl-sn-glycero-3-phosphoethanolamine (n-C12:0) + H2O => Dodecanoate (n-C12:0) + sn-Glycero-3-phosphoethanolamine + H+  (cytosol)
   Genes: ECDH1ME8569_3704

142. Lysophospholipase L2 (2-acylglycerophosphoethanolamine, n-C14:0) (LPLIPAL2E140)
   2-Acyl-sn-glycero-3-phosphoethanolamine (n-C14:0) + H2O => sn-Glycero-3-phosphoethanolamine + H+ + tetradecanoate (n-C14:0)  (cytosol)
   Genes: ECDH1ME8569_3704

143. Lysophospholipase L2 (2-acylglycerophosphoethanolamine, n-C14:1) (LPLIPAL2E141)
   2-Acyl-sn-glycero-3-phosphoethanolamine (n-C14:1) + H2O => sn-Glycero-3-phosphoethanolamine + H+ + tetradecenoate (n-C14:1)  (cytosol)
   Genes: ECDH1ME8569_3704

144. Lysophospholipase L2 (2-acylglycerophosphoethanolamine, n-C16:0) (LPLIPAL2E160), EC 3.1.1.5
   2-Acyl-sn-glycero-3-phosphoethanolamine (n-C16:0) + H2O => sn-Glycero-3-phosphoethanolamine + H+ + Hexadecanoate (n-C16:0)  (cytosol)
   Genes: ECDH1ME8569_3704

145. Lysophospholipase L2 (2-acylglycerophosphoethanolamine, n-C16:1) (LPLIPAL2E161)
   2-Acyl-sn-glycero-3-phosphoethanolamine (n-C16:1) + H2O => sn-Glycero-3-phosphoethanolamine + H+ + Hexadecenoate (n-C16:1)  (cytosol)
   Genes: ECDH1ME8569_3704

146. Lysophospholipase L2 (2-acylglycerophosphoethanolamine, n-C18:0) (LPLIPAL2E180), EC 3.1.1.5
   2-Acyl-sn-glycero-3-phosphoethanolamine (n-C18:0) + H2O => sn-Glycero-3-phosphoethanolamine + H+ + octadecanoate (n-C18:0)  (cytosol)
   Genes: ECDH1ME8569_3704

147. Lysophospholipase L2 (2-acylglycerophosphoethanolamine, n-C18:1) (LPLIPAL2E181)
   2-Acyl-sn-glycero-3-phosphoethanolamine (n-C18:1) + H2O => sn-Glycero-3-phosphoethanolamine + H+ + octadecenoate (n-C18:1)  (cytosol)
   Genes: ECDH1ME8569_3704

148. Lysophospholipase L2 (2-acylglycerophosphoglycerol, n-C12:0) (LPLIPAL2G120)
   2-Acyl-sn-glycero-3-phosphoglycerol (n-C12:0) + H2O => Dodecanoate (n-C12:0) + Glycerophosphoglycerol + H+  (cytosol)
   Genes: ECDH1ME8569_3704

149. Lysophospholipase L2 (2-acylglycerophosphoglycerol, n-C14:0) (LPLIPAL2G140)
   2-Acyl-sn-glycero-3-phosphoglycerol (n-C14:0) + H2O => Glycerophosphoglycerol + H+ + tetradecanoate (n-C14:0)  (cytosol)
   Genes: ECDH1ME8569_3704

150. Lysophospholipase L2 (2-acylglycerophosphoglycerol, n-C14:1) (LPLIPAL2G141)
   2-Acyl-sn-glycero-3-phosphoglycerol (n-C14:1) + H2O => Glycerophosphoglycerol + H+ + tetradecenoate (n-C14:1)  (cytosol)
   Genes: ECDH1ME8569_3704

151. Lysophospholipase L2 (2-acylglycerophosphoglycerol, n-C16:0) (LPLIPAL2G160)
   2-Acyl-sn-glycero-3-phosphoglycerol (n-C16:0) + H2O => Glycerophosphoglycerol + H+ + Hexadecanoate (n-C16:0)  (cytosol)
   Genes: ECDH1ME8569_3704

152. Lysophospholipase L2 (2-acylglycerophosphoglycerol, n-C16:1) (LPLIPAL2G161)
   2-Acyl-sn-glycero-3-phosphoglycerol (n-C16:1) + H2O => Glycerophosphoglycerol + H+ + Hexadecenoate (n-C16:1)  (cytosol)
   Genes: ECDH1ME8569_3704

153. Lysophospholipase L2 (2-acylglycerophosphoglycerol, n-C18:0) (LPLIPAL2G180)
   2-Acyl-sn-glycero-3-phosphoglycerol (n-C18:0) + H2O => Glycerophosphoglycerol + H+ + octadecanoate (n-C18:0)  (cytosol)
   Genes: ECDH1ME8569_3704

154. Lysophospholipase L2 (2-acylglycerophosphoglycerol, n-C18:1) (LPLIPAL2G181)
   2-Acyl-sn-glycero-3-phosphoglycerol (n-C18:1) + H2O => Glycerophosphoglycerol + H+ + octadecenoate (n-C18:1)  (cytosol)
   Genes: ECDH1ME8569_3704

155. phosphatidylglycerol phosphate phosphatase (periplasm, n-C14:0) (PGPP120pp), EC 3.1.3.27
   H2O + Phosphatidylglycerophosphate (didodecanoyl, n-C12:0) => Phosphatidylglycerol (didodecanoyl, n-C12:0) + Phosphate  (periplasm)
   Genes: ECDH1ME8569_0403 or ECDH1ME8569_1219

156. cardiolipin synthase (periplasmic, n-C12:0) (CLPNS120pp)
   2 Phosphatidylglycerol (didodecanoyl, n-C12:0) <=> cardiolipin (tetradodecanoyl, n-C12:0) + Glycerol  (periplasm)
   Genes: ECDH1ME8569_0742 or ECDH1ME8569_1189

157. cardiolipin hydrolase (periplasm, n-C12:0) (CLPNH120pp)
   cardiolipin (tetradodecanoyl, n-C12:0) + H2O => H+ + 1,2-didodecanoyl-sn-glycerol 3-phosphate + Phosphatidylglycerol (didodecanoyl, n-C12:0)  (periplasm)

158. Phosphatidate phosphatase (periplasmic, n-C12:0) (PAPA120pp)
   H2O + 1,2-didodecanoyl-sn-glycerol 3-phosphate => 1,2-Diacyl-sn-glycerol (didodecanoyl, n-C12:0) + Phosphate  (periplasm)
   Genes: ECDH1ME8569_1219

159. Phospholipase A1 (phosphatidate, n-C12:0) (periplasm) (PLIPA1A120pp), EC 3.1.1.32
   H2O + 1,2-didodecanoyl-sn-glycerol 3-phosphate => 2-dodecanoyl-sn-glycerol 3-phosphate + Dodecanoate (n-C12:0)  (periplasm)
   Genes: ECDH1ME8569_3700

160. Phospholipase A2 (phosphatidate, n-C12:0) (periplasm) (PLIPA2A120pp), EC 3.1.1.4
   H2O + 1,2-didodecanoyl-sn-glycerol 3-phosphate => 1-dodecanoyl-sn-glycerol 3-phosphate + Dodecanoate (n-C12:0) + H+  (periplasm)
   Genes: ECDH1ME8569_3700

161. Lysophospholipase L1 (2-acylglycerophosphotidate, n-C12:0) (periplasm) (LPLIPAL1A120pp), EC 3.1.1.5
   1-dodecanoyl-sn-glycerol 3-phosphate + H2O => Dodecanoate (n-C12:0) + Glycerol 3-phosphate + H+  (periplasm)
   Genes: ECDH1ME8569_0478

162. Phospholipase A1 (phosphatidylglycerol, n-C12:0) (periplasm) (PLIPA1G120pp)
   H2O + Phosphatidylglycerol (didodecanoyl, n-C12:0) => 2-Acyl-sn-glycero-3-phosphoglycerol (n-C12:0) + Dodecanoate (n-C12:0) + H+  (periplasm)
   Genes: ECDH1ME8569_3700

163. Phospholipase A2 (phosphatidylglycerol, n-C12:0) (periplasm) (PLIPA2G120pp)
   H2O + Phosphatidylglycerol (didodecanoyl, n-C12:0) => 1-Acyl-sn-glycero-3-phosphoglycerol (n-C12:0) + Dodecanoate (n-C12:0) + H+  (periplasm)
   Genes: ECDH1ME8569_3700

164. Lysophospholipase L1 (2-acylglycerophosphoglycerol, n-C12:0) (periplasm) (LPLIPAL1G120pp)
   1-Acyl-sn-glycero-3-phosphoglycerol (n-C12:0) + H2O => Dodecanoate (n-C12:0) + Glycerophosphoglycerol + H+  (periplasm)
   Genes: ECDH1ME8569_0478

165. Glycerophosphodiester phosphodiesterase (Glycerophosphoglycerol) (GPDDA4pp), EC 3.1.4.46
   Glycerophosphoglycerol + H2O => Glycerol 3-phosphate + Glycerol + H+  (periplasm)
   Genes: ECDH1ME8569_2174

166. cardiolipin synthase (periplasmic, n-C14:0) (CLPNS140pp)
   2 Phosphatidylglycerol (ditetradecanoyl, n-C14:0) <=> cardiolipin (tetratetradecanoyl, n-C14:0) + Glycerol  (periplasm)
   Genes: ECDH1ME8569_1189 or ECDH1ME8569_0742

167. cardiolipin hydrolase (periplasm, n-C14:0) (CLPNH140pp)
   cardiolipin (tetratetradecanoyl, n-C14:0) + H2O => H+ + 1,2-ditetradecanoyl-sn-glycerol 3-phosphate + Phosphatidylglycerol (ditetradecanoyl, n-C14:0)  (periplasm)

168. Phosphatidate phosphatase (periplasmic, n-C14:0) (PAPA140pp)
   H2O + 1,2-ditetradecanoyl-sn-glycerol 3-phosphate => 1,2-Diacyl-sn-glycerol (ditetradecanoyl, n-C14:0) + Phosphate  (periplasm)
   Genes: ECDH1ME8569_1219

169. Phospholipase A1 (phosphatidate, n-C14:0) (periplasm) (PLIPA1A140pp), EC 3.1.1.32
   H2O + 1,2-ditetradecanoyl-sn-glycerol 3-phosphate => 2-tetradecanoyl-sn-glycerol 3-phosphate + tetradecanoate (n-C14:0)  (periplasm)
   Genes: ECDH1ME8569_3700

170. Phospholipase A2 (phosphatidate, n-C14:0) (periplasm) (PLIPA2A140pp), EC 3.1.1.4
   H2O + 1,2-ditetradecanoyl-sn-glycerol 3-phosphate => 1-tetradecanoyl-sn-glycerol 3-phosphate + H+ + tetradecanoate (n-C14:0)  (periplasm)
   Genes: ECDH1ME8569_3700

171. Lysophospholipase L1 (2-acylglycerophosphotidate, n-C14:0) (periplasm) (LPLIPAL1A140pp), EC 3.1.1.5
   1-tetradecanoyl-sn-glycerol 3-phosphate + H2O => Glycerol 3-phosphate + H+ + tetradecanoate (n-C14:0)  (periplasm)
   Genes: ECDH1ME8569_0478

172. Phospholipase A1 (phosphatidylglycerol, n-C14:0) (periplasm) (PLIPA1G140pp)
   H2O + Phosphatidylglycerol (ditetradecanoyl, n-C14:0) => 2-Acyl-sn-glycero-3-phosphoglycerol (n-C14:0) + H+ + tetradecanoate (n-C14:0)  (periplasm)
   Genes: ECDH1ME8569_3700

173. Phospholipase A2 (phosphatidylglycerol, n-C14:0) (periplasm) (PLIPA2G140pp)
   H2O + Phosphatidylglycerol (ditetradecanoyl, n-C14:0) => 1-Acyl-sn-glycero-3-phosphoglycerol (n-C14:0) + H+ + tetradecanoate (n-C14:0)  (periplasm)
   Genes: ECDH1ME8569_3700

174. Lysophospholipase L1 (2-acylglycerophosphoglycerol, n-C14:0) (periplasm) (LPLIPAL1G140pp)
   1-Acyl-sn-glycero-3-phosphoglycerol (n-C14:0) + H2O => Glycerophosphoglycerol + H+ + tetradecanoate (n-C14:0)  (periplasm)
   Genes: ECDH1ME8569_0478

175. cardiolipin synthase (periplasmic, n-C14:1) (CLPNS141pp)
   2 Phosphatidylglycerol (ditetradec-7-enoyl, n-C14:1) <=> cardiolipin (tetratetradec-7-enoyl, n-C14:1) + Glycerol  (periplasm)
   Genes: ECDH1ME8569_0742 or ECDH1ME8569_1189

176. cardiolipin hydrolase (periplasm, n-C14:1) (CLPNH141pp)
   cardiolipin (tetratetradec-7-enoyl, n-C14:1) + H2O => H+ + 1,2-ditetradec-7-enoyl-sn-glycerol 3-phosphate + Phosphatidylglycerol (ditetradec-7-enoyl, n-C14:1)  (periplasm)

177. Phosphatidate phosphatase (periplasmic, n-C14:1) (PAPA141pp)
   H2O + 1,2-ditetradec-7-enoyl-sn-glycerol 3-phosphate => 1,2-Diacyl-sn-glycerol (ditetradec-7-enoyl, n-C14:1) + Phosphate  (periplasm)
   Genes: ECDH1ME8569_1219

178. Phospholipase A1 (phosphatidate, n-C14:1) (periplasm) (PLIPA1A141pp), EC 3.1.1.32
   H2O + 1,2-ditetradec-7-enoyl-sn-glycerol 3-phosphate => 2-tetradec-7-enoyl-sn-glycerol 3-phosphate + tetradecenoate (n-C14:1)  (periplasm)
   Genes: ECDH1ME8569_3700

179. Phospholipase A2 (phosphatidate, n-C14:1) (periplasm) (PLIPA2A141pp), EC 3.1.1.4
   H2O + 1,2-ditetradec-7-enoyl-sn-glycerol 3-phosphate => 1-tetradec-7-enoyl-sn-glycerol 3-phosphate + H+ + tetradecenoate (n-C14:1)  (periplasm)
   Genes: ECDH1ME8569_3700

180. Lysophospholipase L1 (2-acylglycerophosphotidate, n-C14:1) (periplasm) (LPLIPAL1A141pp), EC 3.1.1.5
   1-tetradec-7-enoyl-sn-glycerol 3-phosphate + H2O => Glycerol 3-phosphate + H+ + tetradecenoate (n-C14:1)  (periplasm)
   Genes: ECDH1ME8569_0478

181. Phospholipase A1 (phosphatidylglycerol, n-C14:1) (periplasm) (PLIPA1G141pp)
   H2O + Phosphatidylglycerol (ditetradec-7-enoyl, n-C14:1) => 2-Acyl-sn-glycero-3-phosphoglycerol (n-C14:1) + H+ + tetradecenoate (n-C14:1)  (periplasm)
   Genes: ECDH1ME8569_3700

182. Phospholipase A2 (phosphatidylglycerol, n-C14:1) (periplasm) (PLIPA2G141pp)
   H2O + Phosphatidylglycerol (ditetradec-7-enoyl, n-C14:1) => 1-Acyl-sn-glycero-3-phosphoglycerol (n-C14:1) + H+ + tetradecenoate (n-C14:1)  (periplasm)
   Genes: ECDH1ME8569_3700

183. Lysophospholipase L1 (2-acylglycerophosphoglycerol, n-C14:1) (periplasm) (LPLIPAL1G141pp)
   1-Acyl-sn-glycero-3-phosphoglycerol (n-C14:1) + H2O => Glycerophosphoglycerol + H+ + tetradecenoate (n-C14:1)  (periplasm)
   Genes: ECDH1ME8569_0478

184. cardiolipin synthase (periplasmic, n-C16:0) (CLPNS160pp)
   2 Phosphatidylglycerol (dihexadecanoyl, n-C16:0) <=> cardiolipin (tetrahexadecanoyl, n-C16:0) + Glycerol  (periplasm)
   Genes: ECDH1ME8569_0742 or ECDH1ME8569_1189

185. cardiolipin hydrolase (periplasm, n-C16:0) (CLPNH160pp)
   cardiolipin (tetrahexadecanoyl, n-C16:0) + H2O => H+ + 1,2-dihexadecanoyl-sn-glycerol 3-phosphate + Phosphatidylglycerol (dihexadecanoyl, n-C16:0)  (periplasm)

186. Phosphatidate phosphatase (periplasmic, n-C16:0) (PAPA160pp), EC 3.1.3.4
   H2O + 1,2-dihexadecanoyl-sn-glycerol 3-phosphate => 1,2-Diacyl-sn-glycerol (dihexadecanoyl, n-C16:0) + Phosphate  (periplasm)
   Genes: ECDH1ME8569_1219

187. Phospholipase A1 (phosphatidate, n-C16:0) (periplasm) (PLIPA1A160pp), EC 3.1.1.32
   H2O + 1,2-dihexadecanoyl-sn-glycerol 3-phosphate => 2-hexadecanoyl-sn-glycerol 3-phosphate + Hexadecanoate (n-C16:0)  (periplasm)
   Genes: ECDH1ME8569_3700

188. Phospholipase A2 (phosphatidate, n-C16:0) (periplasm) (PLIPA2A160pp), EC 3.1.1.4
   H2O + 1,2-dihexadecanoyl-sn-glycerol 3-phosphate => 1-hexadecanoyl-sn-glycerol 3-phosphate + H+ + Hexadecanoate (n-C16:0)  (periplasm)
   Genes: ECDH1ME8569_3700

189. Lysophospholipase L1 (2-acylglycerophosphotidate, n-C16:0) (periplasm) (LPLIPAL1A160pp), EC 3.1.1.5
   1-hexadecanoyl-sn-glycerol 3-phosphate + H2O => Glycerol 3-phosphate + H+ + Hexadecanoate (n-C16:0)  (periplasm)
   Genes: ECDH1ME8569_0478

190. apolipoprotein N-acyltransferase (phosphatidylglycerol, periplasm) (ALPATG160pp)
   applipoprotein + Phosphatidylglycerol (dihexadecanoyl, n-C16:0) => 2-Acyl-sn-glycero-3-phosphoglycerol (n-C16:0) + lipoprotein  (periplasm)
   Genes: ECDH1ME8569_0626 and ECDH1ME8569_1621

191. Phospholipase A1 (phosphatidylglycerol, n-C16:0) (periplasm) (PLIPA1G160pp)
   H2O + Phosphatidylglycerol (dihexadecanoyl, n-C16:0) => 2-Acyl-sn-glycero-3-phosphoglycerol (n-C16:0) + H+ + Hexadecanoate (n-C16:0)  (periplasm)
   Genes: ECDH1ME8569_3700

192. Phospholipase A2 (phosphatidylglycerol, n-C16:0) (periplasm) (PLIPA2G160pp)
   H2O + Phosphatidylglycerol (dihexadecanoyl, n-C16:0) => 1-Acyl-sn-glycero-3-phosphoglycerol (n-C16:0) + H+ + Hexadecanoate (n-C16:0)  (periplasm)
   Genes: ECDH1ME8569_3700

193. Lysophospholipase L1 (2-acylglycerophosphoglycerol, n-C16:0) (periplasm) (LPLIPAL1G160pp)
   1-Acyl-sn-glycero-3-phosphoglycerol (n-C16:0) + H2O => Glycerophosphoglycerol + H+ + Hexadecanoate (n-C16:0)  (periplasm)
   Genes: ECDH1ME8569_0478

194. cardiolipin synthase (periplasmic, n-C16:1) (CLPNS161pp)
   2 Phosphatidylglycerol (dihexadec-9-enoyl, n-C16:1) <=> cardiolipin (tetrahexadec-9-enoyl, n-C16:1) + Glycerol  (periplasm)
   Genes: ECDH1ME8569_1189 or ECDH1ME8569_0742

195. cardiolipin hydrolase (periplasm, n-C16:1) (CLPNH161pp)
   cardiolipin (tetrahexadec-9-enoyl, n-C16:1) + H2O => H+ + 1,2-dihexadec-9-enoyl-sn-glycerol 3-phosphate + Phosphatidylglycerol (dihexadec-9-enoyl, n-C16:1)  (periplasm)

196. Phosphatidate phosphatase (periplasmic, n-C16:1) (PAPA161pp)
   H2O + 1,2-dihexadec-9-enoyl-sn-glycerol 3-phosphate => 1,2-Diacyl-sn-glycerol (dihexadec-9-enoyl, n-C16:1) + Phosphate  (periplasm)
   Genes: ECDH1ME8569_1219

197. Phospholipase A1 (phosphatidate, n-C16:1) (periplasm) (PLIPA1A161pp)
   H2O + 1,2-dihexadec-9-enoyl-sn-glycerol 3-phosphate => 2-hexadec-9-enoyl-sn-glycerol 3-phosphate + Hexadecenoate (n-C16:1)  (periplasm)
   Genes: ECDH1ME8569_3700

198. Phospholipase A2 (phosphatidate, n-C16:1) (periplasm) (PLIPA2A161pp)
   H2O + 1,2-dihexadec-9-enoyl-sn-glycerol 3-phosphate => 1-hexadec-9-enoyl-sn-glycerol 3-phosphate + H+ + Hexadecenoate (n-C16:1)  (periplasm)
   Genes: ECDH1ME8569_3700

199. Lysophospholipase L1 (2-acylglycerophosphotidate, n-C16:1) (periplasm) (LPLIPAL1A161pp)
   1-hexadec-9-enoyl-sn-glycerol 3-phosphate + H2O => Glycerol 3-phosphate + H+ + Hexadecenoate (n-C16:1)  (periplasm)
   Genes: ECDH1ME8569_0478

200. Phospholipase A1 (phosphatidylglycerol, n-C16:1) (periplasm) (PLIPA1G161pp)
   H2O + Phosphatidylglycerol (dihexadec-9-enoyl, n-C16:1) => 2-Acyl-sn-glycero-3-phosphoglycerol (n-C16:1) + H+ + Hexadecenoate (n-C16:1)  (periplasm)
   Genes: ECDH1ME8569_3700

201. Phospholipase A2 (phosphatidylglycerol, n-C16:1) (periplasm) (PLIPA2G161pp)
   H2O + Phosphatidylglycerol (dihexadec-9-enoyl, n-C16:1) => 1-Acyl-sn-glycero-3-phosphoglycerol (n-C16:1) + H+ + Hexadecenoate (n-C16:1)  (periplasm)
   Genes: ECDH1ME8569_3700

202. Lysophospholipase L1 (2-acylglycerophosphoglycerol, n-C16:1) (periplasm) (LPLIPAL1G161pp)
   1-Acyl-sn-glycero-3-phosphoglycerol (n-C16:1) + H2O => Glycerophosphoglycerol + H+ + Hexadecenoate (n-C16:1)  (periplasm)
   Genes: ECDH1ME8569_0478

203. cardiolipin synthase (periplasmic, n-C18:0) (CLPNS180pp)
   2 Phosphatidylglycerol (dioctadecanoyl, n-C18:0) <=> cardiolipin (tetraoctadecanoyl, n-C18:0) + Glycerol  (periplasm)
   Genes: ECDH1ME8569_0742 or ECDH1ME8569_1189

204. cardiolipin hydrolase (periplasm, n-C18:0) (CLPNH180pp)
   cardiolipin (tetraoctadecanoyl, n-C18:0) + H2O => H+ + 1,2-dioctadecanoyl-sn-glycerol 3-phosphate + Phosphatidylglycerol (dioctadecanoyl, n-C18:0)  (periplasm)

205. Phosphatidate phosphatase (periplasmic, n-C18:0) (PAPA180pp)
   H2O + 1,2-dioctadecanoyl-sn-glycerol 3-phosphate => 1,2-Diacyl-sn-glycerol (dioctadecanoyl, n-C18:0) + Phosphate  (periplasm)
   Genes: ECDH1ME8569_1219

206. Phospholipase A1 (phosphatidate, n-C18:0) (periplasm) (PLIPA1A180pp), EC 3.1.1.32
   H2O + 1,2-dioctadecanoyl-sn-glycerol 3-phosphate => 2-octadecanoyl-sn-glycerol 3-phosphate + octadecanoate (n-C18:0)  (periplasm)
   Genes: ECDH1ME8569_3700

207. Phospholipase A2 (phosphatidate, n-C18:0) (periplasm) (PLIPA2A180pp), EC 3.1.1.4
   H2O + 1,2-dioctadecanoyl-sn-glycerol 3-phosphate => 1-octadecanoyl-sn-glycerol 3-phosphate + H+ + octadecanoate (n-C18:0)  (periplasm)
   Genes: ECDH1ME8569_3700

208. Lysophospholipase L1 (2-acylglycerophosphotidate, n-C18:0) (periplasm) (LPLIPAL1A180pp), EC 3.1.1.5
   1-octadecanoyl-sn-glycerol 3-phosphate + H2O => Glycerol 3-phosphate + H+ + octadecanoate (n-C18:0)  (periplasm)
   Genes: ECDH1ME8569_0478

209. Phospholipase A1 (phosphatidylglycerol, n-C18:0) (periplasm) (PLIPA1G180pp)
   H2O + Phosphatidylglycerol (dioctadecanoyl, n-C18:0) => 2-Acyl-sn-glycero-3-phosphoglycerol (n-C18:0) + H+ + octadecanoate (n-C18:0)  (periplasm)
   Genes: ECDH1ME8569_3700

210. Phospholipase A2 (phosphatidylglycerol, n-C18:0) (periplasm) (PLIPA2G180pp)
   H2O + Phosphatidylglycerol (dioctadecanoyl, n-C18:0) => 1-Acyl-sn-glycero-3-phosphoglycerol (n-C18:0) + H+ + octadecanoate (n-C18:0)  (periplasm)
   Genes: ECDH1ME8569_3700

211. Lysophospholipase L1 (2-acylglycerophosphoglycerol, n-C18:0) (periplasm) (LPLIPAL1G180pp)
   1-Acyl-sn-glycero-3-phosphoglycerol (n-C18:0) + H2O => Glycerophosphoglycerol + H+ + octadecanoate (n-C18:0)  (periplasm)
   Genes: ECDH1ME8569_0478

212. cardiolipin synthase (periplasmic, n-C18:1) (CLPNS181pp)
   2 Phosphatidylglycerol (dioctadec-11-enoyl, n-C18:1) <=> cardiolipin (tetraoctadec-11-enoyl, n-C18:1) + Glycerol  (periplasm)
   Genes: ECDH1ME8569_0742 or ECDH1ME8569_1189

213. cardiolipin hydrolase (periplasm, n-C18:1) (CLPNH181pp)
   cardiolipin (tetraoctadec-11-enoyl, n-C18:1) + H2O => H+ + 1,2-dioctadec-11-enoyl-sn-glycerol 3-phosphate + Phosphatidylglycerol (dioctadec-11-enoyl, n-C18:1)  (periplasm)

214. Phosphatidate phosphatase (periplasmic, n-C18:1) (PAPA181pp)
   H2O + 1,2-dioctadec-11-enoyl-sn-glycerol 3-phosphate => 1,2-Diacyl-sn-glycerol (dioctadec-11-enoyl, n-C18:1) + Phosphate  (periplasm)
   Genes: ECDH1ME8569_1219

215. Phospholipase A1 (phosphatidate, n-C18:1) (periplasm) (PLIPA1A181pp)
   H2O + 1,2-dioctadec-11-enoyl-sn-glycerol 3-phosphate => 2-octadec-11-enoyl-sn-glycerol 3-phosphate + octadecenoate (n-C18:1)  (periplasm)
   Genes: ECDH1ME8569_3700

216. Phospholipase A2 (phosphatidate, n-C18:1) (periplasm) (PLIPA2A181pp)
   H2O + 1,2-dioctadec-11-enoyl-sn-glycerol 3-phosphate => 1-octadec-11-enoyl-sn-glycerol 3-phosphate + H+ + octadecenoate (n-C18:1)  (periplasm)
   Genes: ECDH1ME8569_3700

217. Lysophospholipase L1 (2-acylglycerophosphotidate, n-C18:1) (periplasm) (LPLIPAL1A181pp)
   1-octadec-11-enoyl-sn-glycerol 3-phosphate + H2O => Glycerol 3-phosphate + H+ + octadecenoate (n-C18:1)  (periplasm)
   Genes: ECDH1ME8569_0478

218. Phospholipase A1 (phosphatidylglycerol, n-C18:1) (periplasm) (PLIPA1G181pp)
   H2O + Phosphatidylglycerol (dioctadec-11-enoyl, n-C18:1) => 2-Acyl-sn-glycero-3-phosphoglycerol (n-C18:1) + H+ + octadecenoate (n-C18:1)  (periplasm)
   Genes: ECDH1ME8569_3700

219. Phospholipase A2 (phosphatidylglycerol, n-C18:1) (periplasm) (PLIPA2G181pp)
   H2O + Phosphatidylglycerol (dioctadec-11-enoyl, n-C18:1) => 1-Acyl-sn-glycero-3-phosphoglycerol (n-C18:1) + H+ + octadecenoate (n-C18:1)  (periplasm)
   Genes: ECDH1ME8569_3700

220. Lysophospholipase L1 (2-acylglycerophosphoglycerol, n-C18:1) (periplasm) (LPLIPAL1G181pp)
   1-Acyl-sn-glycero-3-phosphoglycerol (n-C18:1) + H2O => Glycerophosphoglycerol + H+ + octadecenoate (n-C18:1)  (periplasm)
   Genes: ECDH1ME8569_0478

221. phosphatidylglycerol phosphate phosphatase (periplasm, n-C14:0) (PGPP140pp)
   H2O + Phosphatidylglycerophosphate (ditetradecanoyl, n-C14:0) => Phosphatidylglycerol (ditetradecanoyl, n-C14:0) + Phosphate  (periplasm)
   Genes: ECDH1ME8569_0403 or ECDH1ME8569_1219

222. phosphatidylglycerol phosphate phosphatase (periplasm, n-C14:1) (PGPP141pp)
   H2O + Phosphatidylglycerophosphate (ditetradec-7-enoyl, n-C14:1) => Phosphatidylglycerol (ditetradec-7-enoyl, n-C14:1) + Phosphate  (periplasm)
   Genes: ECDH1ME8569_0403 or ECDH1ME8569_1219

223. phosphatidylglycerol phosphate phosphatase (periplasm, n-C16:0) (PGPP160pp), EC 3.1.3.27
   H2O + Phosphatidylglycerophosphate (dihexadecanoyl, n-C16:0) => Phosphatidylglycerol (dihexadecanoyl, n-C16:0) + Phosphate  (periplasm)
   Genes: ECDH1ME8569_0403 or ECDH1ME8569_1219

224. phosphatidylglycerol phosphate phosphatase (periplasm, n-C16:1) (PGPP161pp), EC 3.1.3.27
   H2O + Phosphatidylglycerophosphate (dihexadec-9-enoyl, n-C16:1) => Phosphatidylglycerol (dihexadec-9-enoyl, n-C16:1) + Phosphate  (periplasm)
   Genes: ECDH1ME8569_0403 or ECDH1ME8569_1219

225. phosphatidylglycerol phosphate phosphatase (periplasm, n-C18:0) (PGPP180pp), EC 3.1.3.27
   H2O + Phosphatidylglycerophosphate (dioctadecanoyl, n-C18:0) => Phosphatidylglycerol (dioctadecanoyl, n-C18:0) + Phosphate  (periplasm)
   Genes: ECDH1ME8569_0403 or ECDH1ME8569_1219

226. phosphatidylglycerol phosphate phosphatase (periplasm, n-C18:1) (PGPP181pp), EC 3.1.3.27
   H2O + Phosphatidylglycerophosphate (dioctadec-11-enoyl, n-C18:1) => Phosphatidylglycerol (dioctadec-11-enoyl, n-C18:1) + Phosphate  (periplasm)
   Genes: ECDH1ME8569_0403 or ECDH1ME8569_1219

227. Phospholipase A1 (phosphatidylethanolamine, n-C12:0) (periplasm) (PLIPA1E120pp)
   H2O + phosphatidylethanolamine (didodecanoyl, n-C12:0) => 2-Acyl-sn-glycero-3-phosphoethanolamine (n-C12:0) + Dodecanoate (n-C12:0) + H+  (periplasm)
   Genes: ECDH1ME8569_3700

228. Phospholipase A1 (phosphatidylethanolamine, n-C14:0) (periplasm) (PLIPA1E140pp)
   H2O + phosphatidylethanolamine (ditetradecanoyl, n-C14:0) => 2-Acyl-sn-glycero-3-phosphoethanolamine (n-C14:0) + H+ + tetradecanoate (n-C14:0)  (periplasm)
   Genes: ECDH1ME8569_3700

229. Phospholipase A1 (phosphatidylethanolamine, n-C14:1) (periplasm) (PLIPA1E141pp)
   H2O + phosphatidylethanolamine (ditetradec-7-enoyl, n-C14:1) => 2-Acyl-sn-glycero-3-phosphoethanolamine (n-C14:1) + H+ + tetradecenoate (n-C14:1)  (periplasm)
   Genes: ECDH1ME8569_3700

230. Phospholipase A1 (phosphatidylethanolamine, n-C16:0) (periplasm) (PLIPA1E160pp), EC 3.1.1.32
   H2O + phosphatidylethanolamine (dihexadecanoyl, n-C16:0) => 2-Acyl-sn-glycero-3-phosphoethanolamine (n-C16:0) + H+ + Hexadecanoate (n-C16:0)  (periplasm)
   Genes: ECDH1ME8569_3700

231. Phospholipase A1 (phosphatidylethanolamine, n-C16:1) (periplasm) (PLIPA1E161pp)
   H2O + phosphatidylethanolamine (dihexadec-9enoyl, n-C16:1) => 2-Acyl-sn-glycero-3-phosphoethanolamine (n-C16:1) + H+ + Hexadecenoate (n-C16:1)  (periplasm)
   Genes: ECDH1ME8569_3700

232. Phospholipase A1 (phosphatidylethanolamine, n-C18:0) (periplasm) (PLIPA1E180pp), EC 3.1.1.32
   H2O + phosphatidylethanolamine (dioctadecanoyl, n-C18:0) => 2-Acyl-sn-glycero-3-phosphoethanolamine (n-C18:0) + H+ + octadecanoate (n-C18:0)  (periplasm)
   Genes: ECDH1ME8569_3700

233. Phospholipase A1 (phosphatidylethanolamine, n-C18:1) (periplasm) (PLIPA1E181pp)
   H2O + phosphatidylethanolamine (dioctadec-11-enoyl, n-C18:1) => 2-Acyl-sn-glycero-3-phosphoethanolamine (n-C18:1) + H+ + octadecenoate (n-C18:1)  (periplasm)
   Genes: ECDH1ME8569_3700

234. Phospholipase A2 (phosphatidylethanolamine, n-C12:0) (periplasm) (PLIPA2E120pp)
   H2O + phosphatidylethanolamine (didodecanoyl, n-C12:0) => 1-Acyl-sn-glycero-3-phosphoethanolamine (n-C12:0) + Dodecanoate (n-C12:0) + H+  (periplasm)
   Genes: ECDH1ME8569_3700

235. Lysophospholipase L1 (2-acylglycerophosphoethanolamine, n-C12:0) (periplasm) (LPLIPAL1E120pp)
   1-Acyl-sn-glycero-3-phosphoethanolamine (n-C12:0) + H2O => Dodecanoate (n-C12:0) + sn-Glycero-3-phosphoethanolamine + H+  (periplasm)
   Genes: ECDH1ME8569_0478

236. Glycerophosphodiester phosphodiesterase (Glycerophosphoethanolamine) (GPDDA2pp), EC 3.1.4.2, 3.1.4.46
   sn-Glycero-3-phosphoethanolamine + H2O => Ethanolamine + Glycerol 3-phosphate + H+  (periplasm)
   Genes: ECDH1ME8569_2174

237. Phospholipase A2 (phosphatidylethanolamine, n-C14:0) (periplasm) (PLIPA2E140pp)
   H2O + phosphatidylethanolamine (ditetradecanoyl, n-C14:0) => 1-Acyl-sn-glycero-3-phosphoethanolamine (n-C14:0) + H+ + tetradecanoate (n-C14:0)  (periplasm)
   Genes: ECDH1ME8569_3700

238. Lysophospholipase L1 (2-acylglycerophosphoethanolamine, n-C14:0) (periplasm) (LPLIPAL1E140pp)
   1-Acyl-sn-glycero-3-phosphoethanolamine (n-C14:0) + H2O => sn-Glycero-3-phosphoethanolamine + H+ + tetradecanoate (n-C14:0)  (periplasm)
   Genes: ECDH1ME8569_0478

239. Phospholipase A2 (phosphatidylethanolamine, n-C14:1) (periplasm) (PLIPA2E141pp)
   H2O + phosphatidylethanolamine (ditetradec-7-enoyl, n-C14:1) => 1-Acyl-sn-glycero-3-phosphoethanolamine (n-C14:1) + H+ + tetradecenoate (n-C14:1)  (periplasm)
   Genes: ECDH1ME8569_3700

240. Lysophospholipase L1 (2-acylglycerophosphoethanolamine, n-C14:1) (periplasm) (LPLIPAL1E141pp)
   1-Acyl-sn-glycero-3-phosphoethanolamine (n-C14:1) + H2O => sn-Glycero-3-phosphoethanolamine + H+ + tetradecenoate (n-C14:1)  (periplasm)
   Genes: ECDH1ME8569_0478

241. Phospholipase A2 (phosphatidylethanolamine, n-C16:0) (periplasm) (PLIPA2E160pp)
   H2O + phosphatidylethanolamine (dihexadecanoyl, n-C16:0) => 1-Acyl-sn-glycero-3-phosphoethanolamine (n-C16:0) + H+ + Hexadecanoate (n-C16:0)  (periplasm)
   Genes: ECDH1ME8569_3700

242. Lysophospholipase L1 (2-acylglycerophosphoethanolamine, n-C16:0) (periplasm) (LPLIPAL1E160pp)
   1-Acyl-sn-glycero-3-phosphoethanolamine (n-C16:0) + H2O => sn-Glycero-3-phosphoethanolamine + H+ + Hexadecanoate (n-C16:0)  (periplasm)
   Genes: ECDH1ME8569_0478

243. Phospholipase A2 (phosphatidylethanolamine, n-C16:1) (periplasm) (PLIPA2E161pp)
   H2O + phosphatidylethanolamine (dihexadec-9enoyl, n-C16:1) => 1-Acyl-sn-glycero-3-phosphoethanolamine (n-C16:1) + H+ + Hexadecenoate (n-C16:1)  (periplasm)
   Genes: ECDH1ME8569_3700

244. Lysophospholipase L1 (2-acylglycerophosphoethanolamine, n-C16:1) (periplasm) (LPLIPAL1E161pp)
   1-Acyl-sn-glycero-3-phosphoethanolamine (n-C16:1) + H2O => sn-Glycero-3-phosphoethanolamine + H+ + Hexadecenoate (n-C16:1)  (periplasm)
   Genes: ECDH1ME8569_0478

245. Phospholipase A2 (phosphatidylethanolamine, n-C18:0) (periplasm) (PLIPA2E180pp)
   H2O + phosphatidylethanolamine (dioctadecanoyl, n-C18:0) => 1-Acyl-sn-glycero-3-phosphoethanolamine (n-C18:0) + H+ + octadecanoate (n-C18:0)  (periplasm)
   Genes: ECDH1ME8569_3700

246. Lysophospholipase L1 (2-acylglycerophosphoethanolamine, n-C18:0) (periplasm) (LPLIPAL1E180pp)
   1-Acyl-sn-glycero-3-phosphoethanolamine (n-C18:0) + H2O => sn-Glycero-3-phosphoethanolamine + H+ + octadecanoate (n-C18:0)  (periplasm)
   Genes: ECDH1ME8569_0478

247. Phospholipase A2 (phosphatidylethanolamine, n-C18:1) (periplasm) (PLIPA2E181pp)
   H2O + phosphatidylethanolamine (dioctadec-11-enoyl, n-C18:1) => 1-Acyl-sn-glycero-3-phosphoethanolamine (n-C18:1) + H+ + octadecenoate (n-C18:1)  (periplasm)
   Genes: ECDH1ME8569_3700

248. Lysophospholipase L1 (2-acylglycerophosphoethanolamine, n-C18:1) (periplasm) (LPLIPAL1E181pp)
   1-Acyl-sn-glycero-3-phosphoethanolamine (n-C18:1) + H2O => sn-Glycero-3-phosphoethanolamine + H+ + octadecenoate (n-C18:1)  (periplasm)
   Genes: ECDH1ME8569_0478